KBase model GCF_000266945.1: Arginine and proline metabolism
Organism: Desulfomonile tiedjei DSM 6799
24 reactions and 20 genes.
The model file names no subsystems; reactions are grouped by the subsystem or pathway that their identifiers have in BiGG, VMH, KEGG or MetaCyc, so a group may be only a fragment of its pathway.

reaction | equation | compartment | EC | gene rule | PMID
rxn09188_c0: Proline dehydrogenase | FAD + L-Proline <-> FADH2 + 1-Pyrroline-5-carboxylate | cytosol | 1.5.99.8 | DESTI_RS06510 | -
rxn00931_c0: L-Proline:NADP+ 5-oxidoreductase | NADP + L-Proline <-> NADPH + 2 H+ + 1-Pyrroline-5-carboxylate | cytosol | 1.5.1.2 | DESTI_RS07860 | -
rxn00929_c0: L-Proline:NAD+ 5-oxidoreductase | NAD + L-Proline <-> NADH + 2 H+ + 1-Pyrroline-5-carboxylate | cytosol | 1.5.1.2 | DESTI_RS07860 | -
rxn01637_c0: N2-Acetyl-L-ornithine:2-oxoglutarate aminotransferase | 2-Oxoglutarate + N-Acetylornithine <-> L-Glutamate + 2-Acetamido-5-oxopentanoate | cytosol | 2.6.1.11 | DESTI_RS15345 and DESTI_RS01350 | -
rxn02944_c0: N2-succinyl-L-ornithine:2-oxoglutarate 5-aminotransferase | 2-Oxoglutarate + N2-Succinyl-L-ornithine <-> L-Glutamate + N-Succinyl-L-glutamate 5-semialdehyde | cytosol | 2.6.1.13, 2.6.1.81 | DESTI_RS01350 | -
rxn00179_c0: ATP:L-glutamate 5-phosphotransferase | ATP + L-Glutamate <-> ADP + L-Glutamyl 5-phosphate | cytosol | 2.7.2.11 | DESTI_RS02025 | -
rxn02373_c0: L-glutamate-5-semialdehyde:NADP+ 5-oxidoreductase (phosphorylating) | NADPH + H+ + L-Glutamyl 5-phosphate -> NADP + Phosphate + L-Glutamate5-semialdehyde | cytosol | 1.2.1.41 | DESTI_RS05470 | -
rxn02374_c0: L-glutamate 5-semialdehyde dehydratase (spontaneous) | L-Glutamate5-semialdehyde -> H2O + H+ + 1-Pyrroline-5-carboxylate | cytosol | - | - | -
rxn00467_c0: L-Ornithine:2-oxo-acid aminotransferase | 2-Oxoglutarate + Ornithine <-> L-Glutamate + L-Glutamate5-semialdehyde | cytosol | 2.6.1.13 | DESTI_RS01350 | -
rxn00192_c0: Acetyl-CoA:L-glutamate N-acetyltransferase | Acetyl-CoA + L-Glutamate -> CoA + H+ + N-Acetyl-L-glutamate | cytosol | 2.3.1.1 | DESTI_RS21950 and DESTI_RS01365 | -
rxn01636_c0: N2-Acetyl-L-ornithine:L-glutamate N-acetyltransferase | L-Glutamate + N-Acetylornithine <-> Ornithine + N-Acetyl-L-glutamate | cytosol | 2.3.1.35 | DESTI_RS01365 | -
rxn01019_c0: Carbamoyl-phosphate:L-ornithine carbamoyltransferase | Ornithine + Carbamoylphosphate -> Phosphate + H+ + Citrulline | cytosol | 2.1.3.3 | DESTI_RS15340 | -
rxn00470_c0: L-ornithine carboxy-lyase (putrescine-forming) | Ornithine + H+ -> CO2 + Putrescine | cytosol | 4.1.1.17 | - | -
rxn01917_c0: ATP:N-acetyl-L-glutamate 5-phosphotransferase | ATP + N-Acetyl-L-glutamate <-> ADP + n-acetylglutamyl-phosphate | cytosol | 2.7.2.8 | DESTI_RS15350 | -
rxn02465_c0: N-acetyl-L-glutamate-5-semialdehyde:NADP+ 5-oxidoreductase (phosphrylating) | NADPH + H+ + n-acetylglutamyl-phosphate -> NADP + Phosphate + 2-Acetamido-5-oxopentanoate | cytosol | 1.2.1.38 | DESTI_RS22870 | -
rxn00183_c0: L-Glutamate 5-semialdehyde:NAD+ oxidoreductase | H2O + NAD + L-Glutamate5-semialdehyde -> NADH + L-Glutamate + 2 H+ | cytosol | 1.2.1.88, 1.5.1.12 | DESTI_RS06510 | -
rxn03422_c0: N-succinyl-L-glutamate 5-semialdehyde:NAD+ oxidoreductase | H2O + NAD + N-Succinyl-L-glutamate 5-semialdehyde -> NADH + 2 H+ + N-Succinyl-L-glutamate | cytosol | 1.2.1.-, 1.2.1.71 | DESTI_RS05330 | -
rxn02275_c0: 4-Guanidinobutanamide amidohydrolase | H2O + 4-Guanidinobutanamide -> NH3 + 4-Guanidinobutanoate | cytosol | 3.5.1.4 | DESTI_RS03405 | -
rxn00601_c0: succinyl-CoA:L-arginine N2-succinyltransferase | L-Arginine + Succinyl-CoA -> CoA + H+ + N2-Succinyl-L-arginine | cytosol | 2.3.1.109 | DESTI_RS05325 | -
rxn02927_c0: N2-succinyl-L-arginine iminohydrolase (decarboxylating) | 2 H2O + 2 H+ + N2-Succinyl-L-arginine -> CO2 + 2 NH3 + N2-Succinyl-L-ornithine | cytosol | 2.6.1.69, 3.5.3.23 | DESTI_RS13915 | -
rxn02359_c0: trans-4-Hydroxy-L-proline:(acceptor) oxidoreductase | FAD + trans-4-Hydroxy-L-proline <-> FADH2 + 3-Hydroxy-L-1-pyrroline-5-carboxylate | cytosol | 1.5.-.- | DESTI_RS06510 | -
rxn00858_c0: Agmatine amidinohydrolase | H2O + Agmatine -> Urea + Putrescine | cytosol | 3.5.3.11 | DESTI_RS19300 | -
rxn02029_c0: 5-Aminopentanoate:lipoate oxidoreductase (cyclizing) | 5-Aminopentanoate + Lipoate <-> D-Proline + Dihydrolipoate | cytosol | 1.21.4.1, 1.4.1.12 | DESTI_RS15915 and DESTI_RS15910 | -
rxn00002_c0: Urea-1-carboxylate amidohydrolase | H2O + 3 H+ + Allophanate -> 2 CO2 + 2 NH3 | cytosol | 3.5.1.54 | DESTI_RS10640 and DESTI_RS10635 | -